Baa15703 (hariszaf/metabolic_toy_model): One carbon pool by folate
Organism: Bifidobacterium adolescentis ATCC 15703
8 reactions and 6 genes.
The model file names no subsystems; reactions are grouped by the subsystem or pathway that their identifiers have in BiGG, VMH, KEGG or MetaCyc, so a group may be only a fragment of its pathway.

1. 5-methyltetrahydrofolate:NADP+ oxidoreductase, EC 1.5.1.20
   NADP + 5-Methyltetrahydrofolate <=> NADPH + H+ + 5-10-Methylenetetrahydrofolate  (cytosol)
   Genes: ENSB:OgVvPAHwXYqPeDr

2. 5,10-methylenetetrahydrofolate:NADP+ oxidoreductase, EC 1.5.1.5
   NADP + 5-10-Methylenetetrahydrofolate <=> NADPH + 5-10-Methenyltetrahydrofolate  (cytosol)
   Genes: ENSB:XLxrcSGCUVMpyH1

3. 5,10-Methenyltetrahydrofolate 5-hydrolase(decyclizing), EC 3.5.4.9
   H2O + 5-10-Methenyltetrahydrofolate <=> H+ + 10-Formyltetrahydrofolate  (cytosol)
   Genes: ENSB:XLxrcSGCUVMpyH1

4. S-Aminomethyldihydrolipoylprotein:(6S)-tetrahydrofolate aminomethyltransferase (ammonia-forming), EC 2.1.2.10
   H2O + 5-10-Methenyltetrahydrofolate <=> H+ + 5-Formyltetrahydrofolate  (cytosol)
   Genes: ENSB:gAbO0BeoX0xsFxh

5. 5-Formyltetrahydrofolate cyclo-ligase (ADP-forming), EC 6.3.3.2
   ATP + 5-Formyltetrahydrofolate => ADP + Phosphate + 5-10-Methenyltetrahydrofolate  (cytosol)
   Genes: ENSB:VBNPBdI8zKCDlx3

6. Formate:tetrahydrofolate ligase (ADP-forming), EC 6.3.4.3
   ATP + Formate + Tetrahydrofolate => ADP + Phosphate + 10-Formyltetrahydrofolate  (cytosol)
   Genes: ENSB:mArm0SJxp0-cHBH

7. 5,6,7,8-Tetrahydrofolate:NADP+ oxidoreductase, EC 1.5.1.3
   NADP + Tetrahydrofolate <=> NADPH + H+ + Dihydrofolate  (cytosol)
   Genes: ENSB:0EMieKUdy3qXSQX

8. Dihydrofolate:NADP+ oxidoreductase, EC 1.5.1.3
   NADP + Dihydrofolate <=> NADPH + H+ + Folate  (cytosol)
   Genes: ENSB:0EMieKUdy3qXSQX